# Cardiolipin Biosynthesis CL(a-13:0/i-12:0/18:2(9Z,11Z)/a-21:0) (SMP0045262, PW046166)

Organism: Homo sapiens
Category: Disease

## Description
Cardiolipin (CL) is an important component of the inner mitochondrial membrane where it constitutes about 20% of the total lipid composition. It is essential for the optimal function of numerous enzymes that are involved in mitochondrial energy metabolism. (Wikipedia) Cardiolipin biosynthesis occurs mainly in the mitochondria, but there also exists an alternative synthesis route for CDP-diacylglycerol that takes place in the endoplasmic reticulum. This second route may supplement this pathway. All membrane-localized enzymes are coloured dark green in the image. First, dihydroxyacetone phosphate (or glycerone phosphate) from glycolysis is used by the cytosolic enzyme glycerol-3-phosphate dehydrogenase [NAD(+)] to synthesize sn-glycerol 3-phosphate. Second, the mitochondrial outer membrane enzyme glycerol-3-phosphate acyltransferase esterifies an acyl-group to the sn-1 position of sn-glycerol 3-phosphate to form 1-acyl-sn-glycerol 3-phosphate (lysophosphatidic acid or LPA). Third, the enzyme 1-acyl-sn-glycerol-3-phosphate acyltransferase converts LPA into phosphatidic acid (PA or 1,2-diacyl-sn-glycerol 3-phosphate) by esterifying an acyl-group to the sn-2 position of the glycerol backbone. PA is then transferred to the inner mitochondrial membrane to continue cardiolipin synthesis. Fourth, magnesium-dependent phosphatidate cytidylyltransferase catalyzes the conversion of PA into CDP-diacylglycerol. Fifth, CDP-diacylglycerol--glycerol-3-phosphate 3-phosphatidyltransferase synthesizes phosphatidylglycerophosphate (PGP). Sixth, phosphatidylglycerophosphatase and protein-tyrosine phosphatase dephosphorylates PGP to form phosphatidylglycerol (PG). Last, cardiolipin synthase catalyzes the synthesis of cardiolipin by transferring a phosphatidyl group from a second CDP-diacylglycerol to PG. It requires a divalent metal cation cofactor. Newly synthesized cardiolipins undergo remodeling, a process carried out by the enzyme tafazzin. A mutated tafazzin gene disrupts this post-synthetic remodeling and causes Barth syndrome (BTHS), an X-linked human disease (PMID: 16973164). BTHS patients seem to lack acyl specificity and consequently, many potential cardiolipin species can exist (PMID: 16226238).

## Reactions
1. NADH + Dihydroxyacetone phosphate + Hydrogen Ion => NAD + Glycerol 3-phosphate; catalyst: Glycerol-3-phosphate dehydrogenase [NAD(+)], cytoplasmic (GPD1)
2. Anteisotridecanoyl-CoA + Glycerol 3-phosphate => Coenzyme A + LPA(a-13:0/0:0); catalyst: Glycerol-3-phosphate acyltransferase 1, mitochondrial (GPAM)
3. Isododecanoyl-CoA + LPA(a-13:0/0:0) => Coenzyme A + PA(a-13:0/i-12:0); catalyst: 1-acyl-sn-glycerol-3-phosphate acyltransferase epsilon (AGPAT5)
4. PA(a-13:0/i-12:0) + Cytidine triphosphate => CDP-DG(a-13:0/i-12:0) + Pyrophosphate; catalyst: Phosphatidate cytidylyltransferase 2 (CDS2); EC 2.7.7.41
5. CDP-DG(a-13:0/i-12:0) + Glycerol 3-phosphate => Cytidine monophosphate + PGP(a-13:0/i-12:0); catalyst: CDP-diacylglycerol--glycerol-3-phosphate 3-phosphatidyltransferase, mitochondrial (PGS1); EC 2.7.8.5
6. Water + PGP(a-13:0/i-12:0) => PG(a-13:0/i-12:0) + Phosphate; catalyst: Phosphatidylglycerophosphatase and protein-tyrosine phosphatase 1 (PTPMT1)
7. PG(a-13:0/i-12:0) + CDP-DG(18:2(9Z,11Z)/a-21:0) => CL(a-13:0/i-12:0/18:2(9Z,11Z)/a-21:0) + Cytidine monophosphate; catalyst: Cardiolipin synthase (CRLS1)

## Linked pathways
Glycolysis via Dihydroxyacetone phosphate

## Proteins
Phosphatidate cytidylyltransferase 2 (CDS2, O95674); Cardiolipin synthase (CRLS1, Q9UJA2); CDP-diacylglycerol--glycerol-3-phosphate 3-phosphatidyltransferase, mitochondrial (PGS1, Q32NB8); Glycerol-3-phosphate acyltransferase 1, mitochondrial (GPAM, Q9HCL2); Glycerol-3-phosphate dehydrogenase [NAD(+)], cytoplasmic (GPD1, P21695); Phosphatidylglycerophosphatase and protein-tyrosine phosphatase 1 (PTPMT1, Q8WUK0); 1-acyl-sn-glycerol-3-phosphate acyltransferase epsilon (AGPAT5, Q9NUQ2)

## Metabolites
Anteisotridecanoyl-CoA; CDP-DG(18:2(9Z,11Z)/a-21:0); CDP-DG(a-13:0/i-12:0); CL(a-13:0/i-12:0/18:2(9Z,11Z)/a-21:0); Coenzyme A; Cytidine monophosphate; Cytidine triphosphate; Dihydroxyacetone phosphate; Glycerol 3-phosphate; Hydrogen Ion; Isododecanoyl-CoA; LPA(a-13:0/0:0); NAD; NADH; PA(a-13:0/i-12:0); PG(a-13:0/i-12:0); PGP(a-13:0/i-12:0); Phosphate; Pyrophosphate; Water

## References
PMID 16678169, PMID 21173190, PMID 22409430, PMID 18238778, PMID 16460752, PMID 24549054, PMID 7772607, PMID 14702039, PMID 17974005